A KEGG organism pathway
Organism: Salinarchaeum sp. Harcht-Bsk1 (Prokaryotes > Archaea > Methanobacteriota > Salinarchaeum) (part 1 of 2)
Derived from the reference map by orthology, which does not show that the pathway is active here.

## Reaction sequence 1
1) Pyruvate <=> (S)-2-Acetolactate. (S)-2-Acetolactate + CO2 <=> 2 Pyruvate (R00226, EC 2.2.1.6). Catalysed by acetolactate synthase I/II/III large subunit: L593_00800, L593_02455, L593_12270; acetolactate synthase I/III small subunit: L593_00795.
2) (S)-2-Acetolactate <=> 3-Hydroxy-3-methyl-2-oxobutanoic acid (R05071, EC 1.1.1.86). Catalysed by ketol-acid reductoisomerase: L593_00790.
3) 3-Hydroxy-3-methyl-2-oxobutanoic acid <=> (R)-2,3-Dihydroxy-3-methylbutanoate. (R)-2,3-Dihydroxy-3-methylbutanoate + NADP+ <=> 3-Hydroxy-3-methyl-2-oxobutanoic acid + NADPH + H+ (R04440, EC 1.1.1.86). Catalysed by ketol-acid reductoisomerase: L593_00790.
* Alternative to steps 2-3: (S)-2-Acetolactate => (R)-2,3-Dihydroxy-3-methylbutanoate. (R)-2,3-Dihydroxy-3-methylbutanoate + NADP+ <=> (S)-2-Acetolactate + NADPH + H+ (R04439, EC 1.1.1.86). Catalysed by ketol-acid reductoisomerase: L593_00790.
4) (R)-2,3-Dihydroxy-3-methylbutanoate <=> 3-Methyl-2-oxobutanoic acid. (R)-2,3-Dihydroxy-3-methylbutanoate <=> 3-Methyl-2-oxobutanoic acid + H2O (R04441, EC 4.2.1.9). Catalysed by dihydroxy-acid dehydratase: L593_09245.
5) 3-Methyl-2-oxobutanoic acid <=> L-Valine. L-Valine + 2-Oxoglutarate <=> 3-Methyl-2-oxobutanoic acid + L-Glutamate (R01214, EC 2.6.1.42). Catalysed by branched-chain amino acid aminotransferase: L593_07375, L593_13090.
6) New starting compound: 2-Oxobutanoate <=> (S)-2-Aceto-2-hydroxybutanoate. Pyruvate + 2-Oxobutanoate <=> (S)-2-Aceto-2-hydroxybutanoate + CO2 (R08648, EC 2.2.1.6). Catalysed by acetolactate synthase I/II/III large subunit: L593_00800, L593_02455, L593_12270; acetolactate synthase I/III small subunit: L593_00795.
7) (S)-2-Aceto-2-hydroxybutanoate <=> (R)-3-Hydroxy-3-methyl-2-oxopentanoate (R05069, EC 1.1.1.86). Catalysed by ketol-acid reductoisomerase: L593_00790.
8) (R)-3-Hydroxy-3-methyl-2-oxopentanoate <=> (R)-2,3-Dihydroxy-3-methylpentanoate. (R)-2,3-Dihydroxy-3-methylpentanoate + NADP+ <=> (R)-3-Hydroxy-3-methyl-2-oxopentanoate + NADPH + H+ (R05068, EC 1.1.1.86). Catalysed by ketol-acid reductoisomerase: L593_00790.
9) (R)-2,3-Dihydroxy-3-methylpentanoate <=> (S)-3-Methyl-2-oxopentanoic acid. (R)-2,3-Dihydroxy-3-methylpentanoate <=> (S)-3-Methyl-2-oxopentanoic acid + H2O (R05070, EC 4.2.1.9). Catalysed by dihydroxy-acid dehydratase: L593_09245.
10) (S)-3-Methyl-2-oxopentanoic acid <=> L-Isoleucine. L-Isoleucine + 2-Oxoglutarate <=> (S)-3-Methyl-2-oxopentanoic acid + L-Glutamate (R02199, EC 2.6.1.42). Catalysed by branched-chain amino acid aminotransferase: L593_07375, L593_13090.

## Reaction sequence 2 (genes listed for only part of it)
1) Acetyl-CoA <=> Acetoacetyl-CoA. 2 Acetyl-CoA <=> CoA + Acetoacetyl-CoA (R00238, EC 2.3.1.16, 2.3.1.9). Catalysed by acetyl-CoA C-acetyltransferase: L593_01105, L593_02445, L593_09280, L593_11610; acetyl-CoA acyltransferase: L593_06730.
2) Acetoacetyl-CoA + Acetyl-CoA <=> (S)-3-Hydroxy-3-methylglutaryl-CoA. (S)-3-Hydroxy-3-methylglutaryl-CoA + CoA <=> Acetyl-CoA + H2O + Acetoacetyl-CoA (R01978, EC 2.3.3.10). Catalysed by hydroxymethylglutaryl-CoA synthase: L593_02450, L593_14785.
3) (S)-3-Hydroxy-3-methylglutaryl-CoA <=> (R)-Mevalonate. (R)-Mevalonate + CoA + 2 NADP+ <=> (S)-3-Hydroxy-3-methylglutaryl-CoA + 2 NADPH + 2 H+ (R02082, EC 1.1.1.34). Catalysed by hydroxymethylglutaryl-CoA reductase (NADPH): L593_03550.
4) (R)-Mevalonate <=> (R)-5-Phosphomevalonate. ATP + (R)-Mevalonate <=> ADP + (R)-5-Phosphomevalonate (R02245, EC 2.7.1.36). Catalysed by mevalonate kinase: L593_01900.
5) (R)-5-Phosphomevalonate <=> trans-Anhydromevalonate 5-phosphate. Reaction R12894. No gene is listed for this step.
6) trans-Anhydromevalonate 5-phosphate <=> Isopentenyl phosphate. Reaction R12895. No gene is listed for this step.
* Alternative to steps 5-6: (R)-5-Phosphomevalonate <=> Isopentenyl phosphate. (R)-5-Phosphomevalonate + ATP <=> Isopentenyl phosphate + ADP + Orthophosphate + CO2 (R10561, EC 4.1.1.99). Catalysed by phosphomevalonate decarboxylase: L593_12340.
7) From the product of step 3: (R)-Mevalonate <=> (R)-Mevalonate 3-phosphate. Reaction R10779. No gene is listed for this step.
8) (R)-Mevalonate 3-phosphate <=> (R)-Mevalonate 3,5-bisphosphate. Reaction R10780. No gene is listed for this step.
9) (R)-Mevalonate 3,5-bisphosphate <=> Isopentenyl phosphate. Reaction R10781. No gene is listed for this step.
10) Isopentenyl phosphate <=> Isopentenyl diphosphate. ATP + Isopentenyl phosphate <=> ADP + Isopentenyl diphosphate (R10093, EC 2.7.4.26). Catalysed by isopentenyl phosphate kinase: L593_01905.
11) Isopentenyl diphosphate <=> Dimethylallyl diphosphate (R01123, EC 5.3.3.2). Catalysed by isopentenyl-diphosphate Delta-isomerase: L593_04575.

## Reaction sequence 3
1) Chorismate <=> Anthranilate. Chorismate + Ammonia <=> Anthranilate + Pyruvate + H2O (R00985, EC 4.1.3.27). Catalysed by anthranilate synthase component I: L593_08830, L593_13100; anthranilate synthase component II: L593_08825, L593_13095. Alternatively: Chorismate + L-Glutamine <=> Anthranilate + Pyruvate + L-Glutamate (R00986, EC 4.1.3.27). Catalysed by anthranilate synthase component I: L593_08830, L593_13100; anthranilate synthase component II: L593_08825, L593_13095.
2) Anthranilate <=> N-(5-Phospho-D-ribosyl)anthranilate. N-(5-Phospho-D-ribosyl)anthranilate + Diphosphate <=> Anthranilate + 5-Phospho-alpha-D-ribose 1-diphosphate (R01073, EC 2.4.2.18). Catalysed by anthranilate phosphoribosyltransferase: L593_08215, trpD (L593_08840).
3) N-(5-Phospho-D-ribosyl)anthranilate <=> 1-(2-Carboxyphenylamino)-1-deoxy-D-ribulose 5-phosphate (R03509, EC 5.3.1.24). Catalysed by phosphoribosylanthranilate isomerase: L593_08835.
4) 1-(2-Carboxyphenylamino)-1-deoxy-D-ribulose 5-phosphate <=> Indoleglycerol phosphate. 1-(2-Carboxyphenylamino)-1-deoxy-D-ribulose 5-phosphate <=> Indoleglycerol phosphate + CO2 + H2O (R03508, EC 4.1.1.48). Catalysed by indole-3-glycerol phosphate synthase: L593_00090.
5) Indoleglycerol phosphate <=> L-Tryptophan. L-Serine + Indoleglycerol phosphate <=> L-Tryptophan + D-Glyceraldehyde 3-phosphate + H2O (R02722, EC 4.2.1.20). Catalysed by tryptophan synthase alpha chain: trpA (L593_00080); tryptophan synthase beta chain: L593_00085, L593_02280.

## Reaction sequence 4
1) L-Aspartate <=> 4-Phospho-L-aspartate. ATP + L-Aspartate <=> ADP + 4-Phospho-L-aspartate (R00480, EC 2.7.2.4). Catalysed by aspartate kinase: L593_08650.
2) 4-Phospho-L-aspartate <=> L-Aspartate 4-semialdehyde. L-Aspartate 4-semialdehyde + Orthophosphate + NADP+ <=> 4-Phospho-L-aspartate + NADPH + H+ (R02291, EC 1.2.1.11). Catalysed by aspartate-semialdehyde dehydrogenase: L593_10400.
3) L-Aspartate 4-semialdehyde <=> L-Homoserine. L-Homoserine + NAD+ <=> L-Aspartate 4-semialdehyde + NADH + H+ (R01773, EC 1.1.1.3). Catalysed by homoserine dehydrogenase: L593_07715. Alternatively: L-Homoserine + NADP+ <=> L-Aspartate 4-semialdehyde + NADPH + H+ (R01775, EC 1.1.1.3). Catalysed by homoserine dehydrogenase: L593_07715.
4) L-Homoserine <=> O-Phospho-L-homoserine. ATP + L-Homoserine <=> ADP + O-Phospho-L-homoserine (R01771, EC 2.7.1.39). Catalysed by homoserine kinase: L593_13785.
5) O-Phospho-L-homoserine <=> L-Threonine. O-Phospho-L-homoserine + H2O <=> L-Threonine + Orthophosphate (R01466, EC 4.2.3.1). Catalysed by threonine synthase: L593_00885, L593_07180, L593_15030, L593_15110.

## Reaction sequence 5
1) Lycopene <=> Dihydroisopentenyldehydrorhodopin. Dimethylallyl diphosphate + Lycopene + H2O <=> Dihydroisopentenyldehydrorhodopin + Diphosphate (R12285, EC 2.5.1.150). Catalysed by lycopene elongase/hydratase (dihydrobisanhydrobacterioruberin-forming): ubiA (L593_04760).
2) Dihydroisopentenyldehydrorhodopin <=> Isopentenyldehydrorhodopin. Dihydroisopentenyldehydrorhodopin + Acceptor <=> Isopentenyldehydrorhodopin + Reduced acceptor (R12708, EC 1.3.99.37). Catalysed by 1-hydroxy-2-isopentenylcarotenoid 3,4-desaturase: L593_04765.
3) Isopentenyldehydrorhodopin <=> Dihydrobisanhydrobacterioruberin. Dimethylallyl diphosphate + Isopentenyldehydrorhodopin + H2O <=> Dihydrobisanhydrobacterioruberin + Diphosphate (R12286, EC 2.5.1.150). Catalysed by lycopene elongase/hydratase (dihydrobisanhydrobacterioruberin-forming): ubiA.
4) Dihydrobisanhydrobacterioruberin <=> Bisanhydrobacterioruberin. Dihydrobisanhydrobacterioruberin + Acceptor <=> Bisanhydrobacterioruberin + Reduced acceptor (R12709, EC 1.3.99.37). Catalysed by 1-hydroxy-2-isopentenylcarotenoid 3,4-desaturase: L593_04765.
5) Bisanhydrobacterioruberin <=> Monoanhydrobacterioruberin. Monoanhydrobacterioruberin <=> Bisanhydrobacterioruberin + H2O (R12712, EC 4.2.1.161). Catalysed by bisanhydrobacterioruberin hydratase: L593_04755.
6) Monoanhydrobacterioruberin <=> Bacterioruberin. Bacterioruberin <=> Monoanhydrobacterioruberin + H2O (R12711, EC 4.2.1.161). Catalysed by bisanhydrobacterioruberin hydratase: L593_04755.

## Reaction sequence 6
1) 3-Methyl-2-oxobutanoic acid + Acetyl-CoA <=> alpha-Isopropylmalate. alpha-Isopropylmalate + CoA <=> Acetyl-CoA + 3-Methyl-2-oxobutanoic acid + H2O (R01213, EC 2.3.3.13). Catalysed by 2-isopropylmalate synthase: L593_00805.
2) alpha-Isopropylmalate <=> (2R,3S)-3-Isopropylmalate. alpha-Isopropylmalate <=> 2-Isopropylmaleate + H2O (R03968, EC 4.2.1.33). Catalysed by 3-isopropylmalate/(R)-2-methylmalate dehydratase large subunit: L593_00780; 3-isopropylmalate/(R)-2-methylmalate dehydratase small subunit: L593_00775. Then: (2R,3S)-3-Isopropylmalate <=> 2-Isopropylmaleate + H2O (R04001, EC 4.2.1.33). Catalysed by 3-isopropylmalate/(R)-2-methylmalate dehydratase large subunit: L593_00780; 3-isopropylmalate/(R)-2-methylmalate dehydratase small subunit: L593_00775.
3) (2R,3S)-3-Isopropylmalate => 4-Methyl-2-oxopentanoate. (2R,3S)-3-Isopropylmalate + NAD+ <=> (2S)-2-Isopropyl-3-oxosuccinate + NADH + H+ (R04426, EC 1.1.1.85). Catalysed by 3-isopropylmalate dehydrogenase: L593_00760. Then: 4-Methyl-2-oxopentanoate + CO2 <=> (2S)-2-Isopropyl-3-oxosuccinate (R01652). Non-enzymatic.

## Reaction sequence 7
1) Siroheme <=> 12,18-Didecarboxysiroheme. Siroheme <=> 12,18-Didecarboxysiroheme + 2 CO2 (R12000, EC 4.1.1.111). Catalysed by siroheme decarboxylase: L593_08205, L593_09710.
2) 12,18-Didecarboxysiroheme <=> Fe-coproporphyrin III (R12001). Catalysed by Fe-coproporphyrin III synthase: L593_14185.
3) Fe-coproporphyrin III <=> Heme. Fe-coproporphyrin III + 2 S-Adenosyl-L-methionine <=> Heme + 2 CO2 + 2 5'-Deoxyadenosine + 2 L-Methionine (R12002, EC 1.3.98.6). Catalysed by AdoMet-dependent heme synthase: L593_14195. Alternatively: Fe-coproporphyrin III + 2 Hydrogen peroxide <=> Heme + 2 CO2 + 4 H2O (R11522, EC 1.3.98.5). Catalysed by hydrogen peroxide-dependent heme synthase: L593_03925.

## Reaction sequence 8
1) Dimethylallyl diphosphate + Isopentenyl diphosphate <=> Geranyl diphosphate. Dimethylallyl diphosphate + Isopentenyl diphosphate <=> Diphosphate + Geranyl diphosphate (R01658, EC 2.5.1.1). Catalysed by geranylgeranyl diphosphate synthase, type I: L593_01860, L593_01920, L593_03255.
2) Geranyl diphosphate + Isopentenyl diphosphate <=> trans,trans-Farnesyl diphosphate. Geranyl diphosphate + Isopentenyl diphosphate <=> Diphosphate + trans,trans-Farnesyl diphosphate (R02003, EC 2.5.1.10). Catalysed by geranylgeranyl diphosphate synthase, type I: L593_01860, L593_01920, L593_03255.
3) trans,trans-Farnesyl diphosphate + Isopentenyl diphosphate <=> Geranylgeranyl diphosphate. trans,trans-Farnesyl diphosphate + Isopentenyl diphosphate <=> Diphosphate + Geranylgeranyl diphosphate (R02061, EC 2.5.1.29). Catalysed by geranylgeranyl diphosphate synthase, type I: L593_01860, L593_01920, L593_03255.

## Reaction sequence 9 (genes listed for only part of it)
1) 5-Phospho-alpha-D-ribose 1-diphosphate <=> 1-(5-Phospho-D-ribosyl)-ATP. 1-(5-Phospho-D-ribosyl)-ATP + Diphosphate <=> ATP + 5-Phospho-alpha-D-ribose 1-diphosphate (R01071, EC 2.4.2.17). Catalysed by ATP phosphoribosyltransferase: hisG (L593_02780).
2) 1-(5-Phospho-D-ribosyl)-ATP <=> Phosphoribosyl-AMP. 1-(5-Phospho-D-ribosyl)-ATP + H2O <=> Phosphoribosyl-AMP + Diphosphate (R04035, EC 3.6.1.31). Catalysed by phosphoribosyl-ATP pyrophosphohydrolase: L593_04450.
3) Phosphoribosyl-AMP <=> 5-(5-Phospho-D-ribosylaminoformimino)-1-(5-phosphoribosyl)-imidazole-4-carboxamide. Phosphoribosyl-AMP + H2O <=> 5-(5-Phospho-D-ribosylaminoformimino)-1-(5-phosphoribosyl)-imidazole-4-carboxamide (R04037, EC 3.5.4.19). Catalysed by phosphoribosyl-AMP cyclohydrolase: L593_08635.
4) 5-(5-Phospho-D-ribosylaminoformimino)-1-(5-phosphoribosyl)-imidazole-4-carboxamide <=> N-(5'-Phospho-D-1'-ribulosylformimino)-5-amino-1-(5''-phospho-D-ribosyl)-4-imidazolecarboxamide (R04640, EC 5.3.1.16). Catalysed by phosphoribosylformimino-5-aminoimidazole carboxamide ribotide isomerase: L593_08420.
5) N-(5'-Phospho-D-1'-ribulosylformimino)-5-amino-1-(5''-phospho-D-ribosyl)-4-imidazolecarboxamide <=> D-erythro-1-(Imidazol-4-yl)glycerol 3-phosphate. N-(5'-Phospho-D-1'-ribulosylformimino)-5-amino-1-(5''-phospho-D-ribosyl)-4-imidazolecarboxamide + L-Glutamine <=> D-erythro-1-(Imidazol-4-yl)glycerol 3-phosphate + 1-(5'-Phosphoribosyl)-5-amino-4-imidazolecarboxamide + L-Glutamate (R04558, EC 4.3.2.10). Catalysed by imidazole glycerol-phosphate synthase subunit HisF: L593_14880; imidazole glycerol-phosphate synthase subunit HisH: hisH (L593_14160).
6) D-erythro-1-(Imidazol-4-yl)glycerol 3-phosphate <=> 3-(Imidazol-4-yl)-2-oxopropyl phosphate. D-erythro-1-(Imidazol-4-yl)glycerol 3-phosphate <=> 3-(Imidazol-4-yl)-2-oxopropyl phosphate + H2O (R03457, EC 4.2.1.19). Catalysed by imidazoleglycerol-phosphate dehydratase: hisB (L593_08405).
7) 3-(Imidazol-4-yl)-2-oxopropyl phosphate <=> L-Histidinol phosphate. L-Histidinol phosphate + 2-Oxoglutarate <=> 3-(Imidazol-4-yl)-2-oxopropyl phosphate + L-Glutamate (R03243, EC 2.6.1.9). Catalysed by histidinol-phosphate aminotransferase: L593_10745.
8) L-Histidinol phosphate <=> L-Histidinol. Reaction R03013. No gene is listed for this step.
9) L-Histidinol <=> L-Histidinal. L-Histidinol + NAD+ <=> L-Histidinal + NADH + H+ (R03012, EC 1.1.1.23). Catalysed by histidinol dehydrogenase: hisD (L593_05330).
10) L-Histidinal <=> L-Histidine. L-Histidinal + H2O + NAD+ <=> L-Histidine + NADH + H+ (R01163, EC 1.1.1.23). Catalysed by histidinol dehydrogenase: hisD.

## Reaction sequence 10 (genes listed for only part of it)
1) L-Glutamate <=> L-Glutamyl-tRNA(Glu). tRNA(Glu) + L-Glutamate + ATP <=> L-Glutamyl-tRNA(Glu) + Diphosphate + AMP (R05578, EC 6.1.1.17). Catalysed by glutamyl-tRNA synthetase: gltX (L593_01120).
2) L-Glutamyl-tRNA(Glu) <=> (S)-4-Amino-5-oxopentanoate. L-Glutamyl-tRNA(Glu) + NADPH + H+ <=> (S)-4-Amino-5-oxopentanoate + tRNA(Glu) + NADP+ (R04109, EC 1.2.1.70). Catalysed by glutamyl-tRNA reductase: hemA (L593_09720).
3) (S)-4-Amino-5-oxopentanoate <=> 5-Aminolevulinate. 5-Aminolevulinate <=> (S)-4-Amino-5-oxopentanoate (R02272, EC 5.4.3.8). Catalysed by glutamate-1-semialdehyde 2,1-aminomutase: L593_12795.
4) 5-Aminolevulinate <=> Porphobilinogen. 2 5-Aminolevulinate <=> Porphobilinogen + 2 H2O (R00036, EC 4.2.1.24). Catalysed by porphobilinogen synthase: L593_09930.
5) Porphobilinogen <=> Hydroxymethylbilane. 4 Porphobilinogen + H2O <=> Hydroxymethylbilane + 4 Ammonia (R00084, EC 2.5.1.61). Catalysed by hydroxymethylbilane synthase: L593_03660.
6) Hydroxymethylbilane <=> Uroporphyrinogen III. Hydroxymethylbilane <=> Uroporphyrinogen III + H2O (R03165, EC 4.2.1.75). Catalysed by uroporphyrinogen-III synthase: hemD (L593_03650).
7) Uroporphyrinogen III <=> Coproporphyrinogen III. Reaction R03197. No gene is listed for this step.
8) Coproporphyrinogen III <=> Protoporphyrinogen IX. Reaction R03220 or R06895. No gene is listed for this step.
9) Protoporphyrinogen IX <=> Protoporphyrin. Protoporphyrinogen IX + 3 Quinone <=> Protoporphyrin + 3 Hydroquinone (R09489, EC 1.3.5.3). Catalysed by menaquinone-dependent protoporphyrinogen oxidase: L593_02010, L593_10680.
10) Protoporphyrin <=> Heme. Reaction R00310. No gene is listed for this step.

## Reaction sequence 11 (genes listed for only part of it)
1) L-Glutamyl-tRNA(Glu) <=> (S)-4-Amino-5-oxopentanoate. Reaction R04109 (hemA), as in step 2 of reaction sequence 10.
2) (S)-4-Amino-5-oxopentanoate <=> 5-Aminolevulinate. Reaction R02272 (L593_12795), as in step 3 of reaction sequence 10.
3) 5-Aminolevulinate <=> Porphobilinogen. Reaction R00036 (L593_09930), as in step 4 of reaction sequence 10.
4) Porphobilinogen <=> Hydroxymethylbilane. Reaction R00084 (L593_03660), as in step 5 of reaction sequence 10.
5) Hydroxymethylbilane <=> Uroporphyrinogen III. Reaction R03165 (hemD), as in step 6 of reaction sequence 10.
6) Uroporphyrinogen III <=> Precorrin 2. 2 S-Adenosyl-L-methionine + Uroporphyrinogen III <=> 2 S-Adenosyl-L-homocysteine + Precorrin 2 (R03194, EC 2.1.1.107). Catalysed by uroporphyrin-III C-methyltransferase: L593_03655.
7) Precorrin 2 <=> Sirohydrochlorin. Precorrin 2 + NAD+ <=> Sirohydrochlorin + NADH + H+ (R03947, EC 1.3.1.76). Catalysed by precorrin-2 dehydrogenase: L593_09715.
8) Sirohydrochlorin <=> Siroheme. Reaction R02864. No gene is listed for this step.

## Reaction sequence 12 (genes listed for only part of it)
1) L-Aspartate <=> 4-Phospho-L-aspartate. Reaction R00480 (L593_08650), as in step 1 of reaction sequence 4.
2) 4-Phospho-L-aspartate <=> L-Aspartate 4-semialdehyde. Reaction R02291 (L593_10400), as in step 2 of reaction sequence 4.
3) L-Aspartate 4-semialdehyde <=> (2S,4S)-4-Hydroxy-2,3,4,5-tetrahydrodipicolinate. L-Aspartate 4-semialdehyde + Pyruvate <=> (2S,4S)-4-Hydroxy-2,3,4,5-tetrahydrodipicolinate + H2O (R10147, EC 4.3.3.7). Catalysed by 4-hydroxy-tetrahydrodipicolinate synthase: L593_01340, L593_09040.
4) (2S,4S)-4-Hydroxy-2,3,4,5-tetrahydrodipicolinate <=> 2,3,4,5-Tetrahydrodipicolinate. 2,3,4,5-Tetrahydrodipicolinate + NAD+ + H2O <=> (2S,4S)-4-Hydroxy-2,3,4,5-tetrahydrodipicolinate + NADH + H+ (R04198, EC 1.17.1.8). Catalysed by 4-hydroxy-tetrahydrodipicolinate reductase: L593_09045. Alternatively: 2,3,4,5-Tetrahydrodipicolinate + NADP+ + H2O <=> (2S,4S)-4-Hydroxy-2,3,4,5-tetrahydrodipicolinate + NADPH + H+ (R04199, EC 1.17.1.8). Catalysed by 4-hydroxy-tetrahydrodipicolinate reductase: L593_09045.
5) 2,3,4,5-Tetrahydrodipicolinate <=> LL-2,6-Diaminoheptanedioate. Reaction R07613. No gene is listed for this step.
6) LL-2,6-Diaminoheptanedioate <=> meso-2,6-Diaminoheptanedioate. Reaction R02735. No gene is listed for this step.
7) meso-2,6-Diaminoheptanedioate <=> L-Lysine. meso-2,6-Diaminoheptanedioate <=> L-Lysine + CO2 (R00451, EC 4.1.1.20). Catalysed by diaminopimelate decarboxylase: L593_09055.

## Reaction sequence 13 (genes listed for only part of it)
1) Chorismate <=> Isochorismate (R01717, EC 5.4.4.2). Catalysed by menaquinone-specific isochorismate synthase: L593_14905.
2) Isochorismate <=> 2-Succinyl-5-enolpyruvyl-6-hydroxy-3-cyclohexene-1-carboxylate. Isochorismate + 2-Oxoglutarate <=> 2-Succinyl-5-enolpyruvyl-6-hydroxy-3-cyclohexene-1-carboxylate + CO2 (R08165, EC 2.2.1.9). Catalysed by 2-succinyl-5-enolpyruvyl-6-hydroxy-3-cyclohexene-1-carboxylate synthase: L593_14910.
3) 2-Succinyl-5-enolpyruvyl-6-hydroxy-3-cyclohexene-1-carboxylate <=> (1R,6R)-6-Hydroxy-2-succinylcyclohexa-2,4-diene-1-carboxylate. Reaction R08166. No gene is listed for this step.
4) (1R,6R)-6-Hydroxy-2-succinylcyclohexa-2,4-diene-1-carboxylate <=> 2-Succinylbenzoate. 2-Succinylbenzoate + H2O <=> (1R,6R)-6-Hydroxy-2-succinylcyclohexa-2,4-diene-1-carboxylate (R04031, EC 4.2.1.113). Catalysed by o-succinylbenzoate synthase: L593_14930.
5) 2-Succinylbenzoate <=> 2-Succinylbenzoyl-CoA. ATP + 2-Succinylbenzoate + CoA <=> AMP + Diphosphate + 2-Succinylbenzoyl-CoA (R04030, EC 6.2.1.26). Catalysed by o-succinylbenzoate---CoA ligase: L593_04810.
6) 2-Succinylbenzoyl-CoA <=> 1,4-Dihydroxy-2-naphthoyl-CoA. 2-Succinylbenzoyl-CoA <=> 1,4-Dihydroxy-2-naphthoyl-CoA + H2O (R07263, EC 4.1.3.36). Catalysed by naphthoate synthase: L593_14920.
7) 1,4-Dihydroxy-2-naphthoyl-CoA <=> 1,4-Dihydroxy-2-naphthoate. Reaction R07262. No gene is listed for this step.
8) 1,4-Dihydroxy-2-naphthoate + all-trans-Polyprenyl diphosphate <=> Demethylmenaquinol. all-trans-Polyprenyl diphosphate + 1,4-Dihydroxy-2-naphthoate <=> Demethylmenaquinol + Diphosphate + CO2 (R10757, EC 2.5.1.74). Catalysed by 1,4-dihydroxy-2-naphthoate polyprenyltransferase: L593_14925.
9) Demethylmenaquinol <=> Menaquinol. Reaction R09736. No gene is listed for this step.

## Reaction sequence 14 (genes listed for only part of it)
1) Phosphoenolpyruvate + D-Erythrose 4-phosphate <=> 2-Dehydro-3-deoxy-D-arabino-heptonate 7-phosphate. Reaction R01826. No gene is listed for this step.
2) 2-Dehydro-3-deoxy-D-arabino-heptonate 7-phosphate <=> 3-Dehydroquinate. Reaction R03083. No gene is listed for this step.
3) 3-Dehydroquinate <=> 3-Dehydroshikimate. 3-Dehydroquinate <=> 3-Dehydroshikimate + H2O (R03084, EC 4.2.1.10). Catalysed by 3-dehydroquinate dehydratase I: L593_01245.
4) 3-Dehydroshikimate <=> Shikimate. Shikimate + NADP+ <=> 3-Dehydroshikimate + NADPH + H+ (R02413, EC 1.1.1.25). Catalysed by shikimate dehydrogenase: aroE (L593_13110).
5) Shikimate <=> Shikimate 3-phosphate. ATP + Shikimate <=> ADP + Shikimate 3-phosphate (R02412, EC 2.7.1.71). Catalysed by shikimate kinase: L593_01480.
6) Shikimate 3-phosphate <=> 5-O-(1-Carboxyvinyl)-3-phosphoshikimate. Phosphoenolpyruvate + Shikimate 3-phosphate <=> Orthophosphate + 5-O-(1-Carboxyvinyl)-3-phosphoshikimate (R03460, EC 2.5.1.19). Catalysed by 3-phosphoshikimate 1-carboxyvinyltransferase: L593_12535.
7) 5-O-(1-Carboxyvinyl)-3-phosphoshikimate <=> Chorismate. 5-O-(1-Carboxyvinyl)-3-phosphoshikimate <=> Chorismate + Orthophosphate (R01714, EC 4.2.3.5). Catalysed by chorismate synthase: L593_12870.

## Reaction sequence 15 (genes listed for only part of it)
1) GTP <=> 2,5-Diamino-6-(5-phospho-D-ribosylamino)pyrimidin-4(3H)-one. Reaction R00425. No gene is listed for this step.
2) 2,5-Diamino-6-(5-phospho-D-ribosylamino)pyrimidin-4(3H)-one <=> 5-Amino-6-(5'-phosphoribosylamino)uracil. Reaction R03459. No gene is listed for this step.
3) 5-Amino-6-(5'-phosphoribosylamino)uracil <=> 5-Amino-6-(5'-phospho-D-ribitylamino)uracil. Reaction R03458. No gene is listed for this step.
4) 5-Amino-6-(5'-phospho-D-ribitylamino)uracil <=> 5-Amino-6-(1-D-ribitylamino)uracil. 5-Amino-6-(5'-phospho-D-ribitylamino)uracil + H2O <=> 5-Amino-6-(1-D-ribitylamino)uracil + Orthophosphate (R07280, EC 3.1.3.104). Catalysed by FMN hydrolase / 5-amino-6-(5-phospho-D-ribitylamino)uracil phosphatase: L593_02665.
5) New starting compound: D-Ribulose 5-phosphate <=> L-3,4-Dihydroxybutan-2-one 4-phosphate. D-Ribulose 5-phosphate <=> L-3,4-Dihydroxybutan-2-one 4-phosphate + Formate (R07281, EC 4.1.99.12). Catalysed by 3,4-dihydroxy 2-butanone 4-phosphate synthase: L593_07820.
6) 5-Amino-6-(1-D-ribitylamino)uracil + L-3,4-Dihydroxybutan-2-one 4-phosphate <=> 6,7-Dimethyl-8-(D-ribityl)lumazine. 5-Amino-6-(1-D-ribitylamino)uracil + L-3,4-Dihydroxybutan-2-one 4-phosphate <=> 6,7-Dimethyl-8-(D-ribityl)lumazine + 2 H2O + Orthophosphate (R04457, EC 2.5.1.78). Catalysed by 6,7-dimethyl-8-ribityllumazine synthase: ribH (L593_13395).
7) 6,7-Dimethyl-8-(D-ribityl)lumazine <=> Riboflavin. 2 6,7-Dimethyl-8-(D-ribityl)lumazine <=> Riboflavin + 5-Amino-6-(1-D-ribitylamino)uracil (R00066, EC 2.5.1.9). Catalysed by riboflavin synthase: L593_10860.
8) Riboflavin <=> FMN. Reaction R00549. No gene is listed for this step.
9) FMN <=> FAD. ATP + FMN <=> Diphosphate + FAD (R00161, EC 2.7.7.2). Catalysed by FAD synthetase: L593_00055.

## Reaction sequence 16 (genes listed for only part of it)
1) Ammonia <=> L-Glutamine. ATP + L-Glutamate + Ammonia <=> ADP + Orthophosphate + L-Glutamine (R00253, EC 6.3.1.2). Catalysed by glutamine synthetase: L593_05760, L593_05765.
2) L-Glutamine <=> Carbamoyl phosphate. 2 ATP + L-Glutamine + HCO3- + H2O <=> 2 ADP + Orthophosphate + L-Glutamate + Carbamoyl phosphate (R00575, EC 6.3.5.5). Catalysed by carbamoyl-phosphate synthase large subunit: carB (L593_12965); carbamoyl-phosphate synthase small subunit: L593_04595.
3) Carbamoyl phosphate <=> L-Citrulline. Carbamoyl phosphate + L-Ornithine <=> Orthophosphate + L-Citrulline (R01398, EC 2.1.3.3). Catalysed by ornithine carbamoyltransferase: L593_07910.
4) L-Citrulline <=> N-(L-Arginino)succinate. ATP + L-Citrulline + L-Aspartate <=> AMP + Diphosphate + N-(L-Arginino)succinate (R01954, EC 6.3.4.5). Catalysed by argininosuccinate synthase: L593_07870.
5) N-(L-Arginino)succinate <=> L-Arginine. N-(L-Arginino)succinate <=> Fumarate + L-Arginine (R01086, EC 4.3.2.1). Catalysed by argininosuccinate lyase: L593_07875.
6) L-Arginine <=> CO2 + Ammonia. Reaction R13308. No gene is listed for this step.

## Reaction sequence 17 (genes listed for only part of it)
1) Acetyl-CoA + Oxaloacetate <=> Citrate. Citrate + CoA <=> Acetyl-CoA + H2O + Oxaloacetate (R00351, EC 2.3.3.1, 2.3.3.5). Catalysed by citrate synthase: L593_02950; 2-methylcitrate synthase: L593_08860.
2) Citrate <=> cis-Aconitate. Citrate <=> cis-Aconitate + H2O (R01325, EC 4.2.1.3). Catalysed by aconitate hydratase A / 2-methylisocitrate dehydratase: L593_09585.
3) cis-Aconitate <=> Isocitrate. Isocitrate <=> cis-Aconitate + H2O (R01900, EC 4.2.1.3). Catalysed by aconitate hydratase A / 2-methylisocitrate dehydratase: L593_09585.
4) Isocitrate <=> Glyoxylate. Reaction R00479. No gene is listed for this step.
5) Acetyl-CoA + Glyoxylate => (S)-Malate. Reaction R00472 or R00473 then R10612. No gene is listed for this step.
6) (S)-Malate <=> Oxaloacetate. (S)-Malate + NAD+ <=> Oxaloacetate + NADH + H+ (R00342, EC 1.1.1.37). Catalysed by malate dehydrogenase: L593_05625.

## Reaction sequence 18 (genes listed for only part of it)
1) L-Valine <=> 3-Methyl-2-oxobutanoic acid. Reaction R01214 (L593_07375, L593_13090), as in step 5 of reaction sequence 1.
2) 3-Methyl-2-oxobutanoic acid <=> 2-Dehydropantoate. 5,10-Methylenetetrahydrofolate + 3-Methyl-2-oxobutanoic acid + H2O <=> Tetrahydrofolate + 2-Dehydropantoate (R01226, EC 2.1.2.11). Catalysed by 3-methyl-2-oxobutanoate hydroxymethyltransferase: panB (L593_11935).
3) 2-Dehydropantoate <=> (R)-Pantoate. (R)-Pantoate + NADP+ <=> 2-Dehydropantoate + NADPH + H+ (R02472, EC 1.1.1.169). Catalysed by 2-dehydropantoate 2-reductase: L593_08310.
4) New starting compound: L-Aspartate <=> beta-Alanine. L-Aspartate <=> beta-Alanine + CO2 (R00489, EC 4.1.1.11). Catalysed by tyrosine decarboxylase / aspartate 1-decarboxylase: L593_04020.
5) (R)-Pantoate + beta-Alanine <=> Pantothenate. Reaction R02473. No gene is listed for this step.

## Reaction sequence 19
1) Chorismate <=> Prephenate (R01715, EC 5.4.99.5). Catalysed by chorismate mutase: L593_01475.
2) Prephenate <=> Phenylpyruvate. Prephenate <=> Phenylpyruvate + H2O + CO2 (R01373, EC 4.2.1.51). Catalysed by prephenate dehydratase: L593_07780.
3) Phenylpyruvate <=> L-Phenylalanine. L-Phenylalanine + 2-Oxoglutarate <=> Phenylpyruvate + L-Glutamate (R00694, EC 2.6.1.1, 2.6.1.9). Catalysed by aspartate aminotransferase: L593_13380, L593_14205; histidinol-phosphate aminotransferase: L593_10745.

## Further reactions
* trans,trans-Farnesyl diphosphate <=> Presqualene diphosphate. 2 trans,trans-Farnesyl diphosphate <=> Diphosphate + Presqualene diphosphate (R00702, EC 2.5.1.21). Catalysed by farnesyl-diphosphate farnesyltransferase: L593_06570.
* Presqualene diphosphate <=> Squalene. Presqualene diphosphate + NADPH + H+ <=> Diphosphate + Squalene + NADP+ (R02872, EC 2.5.1.21). Catalysed by farnesyl-diphosphate farnesyltransferase: L593_06570.
* 3-Oxo-OPC8-CoA <=> OPC6-CoA. OPC6-CoA + Acetyl-CoA <=> CoA + 3-Oxo-OPC8-CoA (R07891, EC 2.3.1.16). Catalysed by acetyl-CoA acyltransferase: L593_06730.
* 3-Oxo-OPC6-CoA <=> OPC4-CoA. OPC4-CoA + Acetyl-CoA <=> CoA + 3-Oxo-OPC6-CoA (R07895, EC 2.3.1.16). Catalysed by acetyl-CoA acyltransferase: L593_06730.
* 3-Oxo-OPC4-CoA <=> (+)-7-Isojasmonic acid CoA. (+)-7-Isojasmonic acid CoA + Acetyl-CoA <=> CoA + 3-Oxo-OPC4-CoA (R07899, EC 2.3.1.16). Catalysed by acetyl-CoA acyltransferase: L593_06730.
* Geranylgeranyl diphosphate <=> Prephytoene diphosphate. 2 Geranylgeranyl diphosphate <=> Diphosphate + Prephytoene diphosphate (R02065, EC 2.5.1.32). Catalysed by 15-cis-phytoene synthase: L593_04750.
* Prephytoene diphosphate <=> 15-cis-Phytoene. Prephytoene diphosphate <=> Diphosphate + 15-cis-Phytoene (R04218, EC 2.5.1.32). Catalysed by 15-cis-phytoene synthase: L593_04750.
* 2-Phosphoglycolate <=> Glycolate. 2-Phosphoglycolate + H2O <=> Glycolate + Orthophosphate (R01334, EC 3.1.3.18). Catalysed by phosphoglycolate phosphatase: L593_06785, L593_10235; phosphoglycolate phosphatase: L593_13755.
* Glyoxylate + L-Glutamate <=> 2-Oxoglutarate + Glycine. Glycine + 2-Oxoglutarate <=> Glyoxylate + L-Glutamate (R00372, EC 2.6.1.44). Catalysed by alanine-glyoxylate transaminase / serine-glyoxylate transaminase / serine-pyruvate transaminase: L593_05655.
* Glycine <=> L-Serine. 5,10-Methylenetetrahydrofolate + Glycine + H2O <=> Tetrahydrofolate + L-Serine (R00945, EC 2.1.2.1). Catalysed by glycine hydroxymethyltransferase: glyA (L593_07460), glyA (L593_13500).
* L-Serine + Glyoxylate <=> Hydroxypyruvate + Glycine (R00588, EC 2.6.1.45). Catalysed by alanine-glyoxylate transaminase / serine-glyoxylate transaminase / serine-pyruvate transaminase: L593_05655.
* Glycine <=> Ammonia. Glycine + Tetrahydrofolate + NAD+ <=> 5,10-Methylenetetrahydrofolate + Ammonia + CO2 + NADH + H+ (R01221, EC 1.4.1.27). Catalysed by glycine cleavage system P protein (glycine dehydrogenase) subunit 1: L593_06655; glycine cleavage system P protein (glycine dehydrogenase) subunit 2: L593_06650; dihydrolipoyl dehydrogenase: L593_09470; glycine cleavage system T protein (aminomethyltransferase): gcvT (L593_05735), L593_13255; glycine cleavage system H protein: L593_05730.
* D-Mannose 6-phosphate <=> D-Mannose 1-phosphate (R01818, EC 5.4.2.8). Catalysed by phosphomannomutase / phosphoglucomutase: L593_08850.
* Indoleglycerol phosphate <=> Indole. Indoleglycerol phosphate <=> Indole + D-Glyceraldehyde 3-phosphate (R02340, EC 4.2.1.20). Catalysed by tryptophan synthase alpha chain: trpA; tryptophan synthase beta chain: L593_00085, L593_02280.
* L-Methionine <=> S-Adenosyl-L-methionine. Orthophosphate + Diphosphate + S-Adenosyl-L-methionine <=> ATP + L-Methionine + H2O (R00177, EC 2.5.1.6). Catalysed by S-adenosylmethionine synthetase: L593_11555.

This pathway is Biosynthesis of secondary metabolites - Salinarchaeum sp. Harcht-Bsk1.
KEGG pathway sali01110
Class: Pathway map
